# Carbon metabolism - Janibacter sp. YB324
KEGG pathway jay01200
Organism: Janibacter sp. YB324 (Prokaryotes > Bacteria > Actinomycetota > Janibacter)
Derived from the reference map by orthology, which does not show that the pathway is active here.
Only part of this genome's gene assignments is listed here.
Class: Pathway map

## Pentose phosphate pathway (Pentose phosphate cycle) (module M00004, complete in this genome)
(1) beta-D-Glucose 6-phosphate => D-Glucono-1,5-lactone 6-phosphate. beta-D-Glucose 6-phosphate + NADP+ <=> D-Glucono-1,5-lactone 6-phosphate + NADPH + H+ (R02736, EC 1.1.1.363, 1.1.1.49). Catalysed by glucose-6-phosphate 1-dehydrogenase: zwf (H7A72_07540), H7A72_08425. Alternatively: beta-D-Glucose 6-phosphate + NAD+ <=> D-Glucono-1,5-lactone 6-phosphate + NADH + H+ (R10907, EC 1.1.1.363). Catalysed by glucose-6-phosphate 1-dehydrogenase: zwf, H7A72_08425.
(2) D-Glucono-1,5-lactone 6-phosphate => 6-Phospho-D-gluconate. D-Glucono-1,5-lactone 6-phosphate + H2O <=> 6-Phospho-D-gluconate (R02035, EC 3.1.1.31). Catalysed by 6-phosphogluconolactonase: pgl (H7A72_08435).
(3) 6-Phospho-D-gluconate => D-Ribulose 5-phosphate. 6-Phospho-D-gluconate + NADP+ <=> D-Ribulose 5-phosphate + CO2 + NADPH + H+ (R01528, EC 1.1.1.44). Catalysed by 6-phosphogluconate dehydrogenase: gnd (H7A72_00015). Alternatively: 6-Phospho-D-gluconate + NAD+ <=> D-Ribulose 5-phosphate + CO2 + NADH + H+ (R10221, EC 1.1.1.343). Catalysed by 6-phosphogluconate dehydrogenase: gnd.
(4) D-Ribulose 5-phosphate <=> D-Xylulose 5-phosphate (R01529, EC 5.1.3.1). Catalysed by ribulose-phosphate 3-epimerase: rpe (H7A72_08795).
(5) From the product of step 3: D-Ribulose 5-phosphate <=> D-Ribose 5-phosphate. D-Ribose 5-phosphate <=> D-Ribulose 5-phosphate (R01056, EC 5.3.1.6). Catalysed by ribose 5-phosphate isomerase B: H7A72_10515.
(6) D-Ribose 5-phosphate + D-Xylulose 5-phosphate <=> Sedoheptulose 7-phosphate + D-Glyceraldehyde 3-phosphate. Sedoheptulose 7-phosphate + D-Glyceraldehyde 3-phosphate <=> D-Ribose 5-phosphate + D-Xylulose 5-phosphate (R01641, EC 2.2.1.1). Catalysed by transketolase: H7A72_08410.
(7) Sedoheptulose 7-phosphate + D-Glyceraldehyde 3-phosphate <=> D-Erythrose 4-phosphate + D-Fructose 6-phosphate (R08575, EC 2.2.1.2). Catalysed by transaldolase: tal (H7A72_08415).
(8) D-Erythrose 4-phosphate + D-Xylulose 5-phosphate <=> D-Fructose 6-phosphate + D-Glyceraldehyde 3-phosphate. D-Fructose 6-phosphate + D-Glyceraldehyde 3-phosphate <=> D-Erythrose 4-phosphate + D-Xylulose 5-phosphate (R01067, EC 2.2.1.1). Catalysed by transketolase: H7A72_08410.
(9) D-Fructose 6-phosphate <=> alpha-D-Glucose 6-phosphate. alpha-D-Glucose 6-phosphate <=> D-Fructose 6-phosphate (R13199, EC 5.3.1.9). Catalysed by glucose-6-phosphate isomerase: H7A72_08420.
(10) alpha-D-Glucose 6-phosphate <=> beta-D-Glucose 6-phosphate (R02739, EC 5.3.1.9). Catalysed by glucose-6-phosphate isomerase: H7A72_08420.

## Citrate cycle, second carbon oxidation, 2-oxoglutarate => oxaloacetate (module M00011, complete in this genome)
(1) 2-Oxoglutarate + Enzyme N6-(lipoyl)lysine => [Dihydrolipoyllysine-residue succinyltransferase] S-succinyldihydrolipoyllysine. 2-Oxoglutarate + Thiamin diphosphate <=> 3-Carboxy-1-hydroxypropyl-ThPP + CO2 (R00621, EC 1.2.4.2). Catalysed by multifunctional 2-oxoglutarate metabolism enzyme: H7A72_04050. Then: 3-Carboxy-1-hydroxypropyl-ThPP + Enzyme N6-(lipoyl)lysine <=> [Dihydrolipoyllysine-residue succinyltransferase] S-succinyldihydrolipoyllysine + Thiamin diphosphate (R03316, EC 1.2.4.2). Catalysed by multifunctional 2-oxoglutarate metabolism enzyme: H7A72_04050. Alternatively: 2-Oxoglutarate + Enzyme N6-(lipoyl)lysine <=> [Dihydrolipoyllysine-residue succinyltransferase] S-succinyldihydrolipoyllysine + CO2 (R01700, EC 1.2.4.2). Catalysed by multifunctional 2-oxoglutarate metabolism enzyme: H7A72_04050.
(2) [Dihydrolipoyllysine-residue succinyltransferase] S-succinyldihydrolipoyllysine => Succinyl-CoA + Enzyme N6-(dihydrolipoyl)lysine. Succinyl-CoA + Enzyme N6-(dihydrolipoyl)lysine <=> CoA + [Dihydrolipoyllysine-residue succinyltransferase] S-succinyldihydrolipoyllysine (R02570, EC 2.3.1.61). Catalysed by multifunctional 2-oxoglutarate metabolism enzyme: H7A72_04050.
(3) Enzyme N6-(dihydrolipoyl)lysine => Enzyme N6-(lipoyl)lysine. Enzyme N6-(dihydrolipoyl)lysine + NAD+ <=> Enzyme N6-(lipoyl)lysine + NADH + H+ (R07618, EC 1.8.1.4). Catalysed by dihydrolipoyl dehydrogenase: lpdA (H7A72_06520), lpdA (H7A72_10305).
Alternative to steps 1-2: 2-Oxoglutarate <=> Succinyl-CoA. 2 Reduced ferredoxin + Succinyl-CoA + CO2 + 2 H+ <=> 2 Oxidized ferredoxin + 2-Oxoglutarate + CoA (R01197, EC 1.2.7.11, 1.2.7.3). Catalysed by 2-oxoglutarate/2-oxoacid ferredoxin oxidoreductase subunit alpha: H7A72_02435; 2-oxoglutarate/2-oxoacid ferredoxin oxidoreductase subunit beta: H7A72_02430.
(4) Succinyl-CoA <=> Succinate. ATP + Succinate + CoA <=> ADP + Orthophosphate + Succinyl-CoA (R00405, EC 6.2.1.5). Catalysed by succinyl-CoA synthetase alpha subunit: sucD (H7A72_12095); succinyl-CoA synthetase beta subunit: sucC (H7A72_12100). Alternatively: Succinyl-CoA + Acetate <=> Acetyl-CoA + Succinate (R10343, EC 2.8.3.18). Catalysed by succinyl-CoA:acetate CoA-transferase: H7A72_06435.
(5) Succinate <=> Fumarate. Quinone + Succinate <=> Hydroquinone + Fumarate (R02164, EC 1.3.5.1). Catalysed by succinate dehydrogenase flavoprotein subunit: H7A72_12820; succinate dehydrogenase iron-sulfur subunit: H7A72_12815.
(6) Fumarate <=> (S)-Malate. (S)-Malate <=> Fumarate + H2O (R01082, EC 4.2.1.2). Catalysed by fumarate hydratase, class II: fumC (H7A72_15260).
(7) (S)-Malate <=> Oxaloacetate. (S)-Malate + NAD+ <=> Oxaloacetate + NADH + H+ (R00342, EC 1.1.1.37). Catalysed by malate dehydrogenase: H7A72_12015.

## Glycolysis, core module involving three-carbon compounds (module M00002, complete in this genome)
(1) Glycerone phosphate <=> D-Glyceraldehyde 3-phosphate. D-Glyceraldehyde 3-phosphate <=> Glycerone phosphate (R01015, EC 5.3.1.1). Catalysed by triosephosphate isomerase (TIM): H7A72_08450.
(2) D-Glyceraldehyde 3-phosphate <=> 3-Phospho-D-glyceroyl phosphate. D-Glyceraldehyde 3-phosphate + Orthophosphate + NAD+ <=> 3-Phospho-D-glyceroyl phosphate + NADH + H+ (R01061, EC 1.2.1.12). Catalysed by glyceraldehyde 3-phosphate dehydrogenase (phosphorylating): gap (H7A72_08460), H7A72_15050.
(3) 3-Phospho-D-glyceroyl phosphate <=> 3-Phospho-D-glycerate. ATP + 3-Phospho-D-glycerate <=> ADP + 3-Phospho-D-glyceroyl phosphate (R01512, EC 2.7.2.3). Catalysed by phosphoglycerate kinase: H7A72_08455.
(4) 3-Phospho-D-glycerate <=> 2-Phospho-D-glycerate. 2-Phospho-D-glycerate <=> 3-Phospho-D-glycerate (R01518, EC 5.4.2.11). Catalysed by 2,3-bisphosphoglycerate-dependent phosphoglycerate mutase: H7A72_01510.
(5) 2-Phospho-D-glycerate <=> Phosphoenolpyruvate. 2-Phospho-D-glycerate <=> Phosphoenolpyruvate + H2O (R00658, EC 4.2.1.11). Catalysed by enolase 1/2/3: eno (H7A72_12620).
(6) Phosphoenolpyruvate => Pyruvate. ATP + Pyruvate <=> ADP + Phosphoenolpyruvate (R00200, EC 2.7.1.40). Catalysed by pyruvate kinase: pyk (H7A72_08700).

## Entner-Doudoroff pathway, glucose-6P => glyceraldehyde-3P + pyruvate (module M00008, complete in this genome)
(1) beta-D-Glucose 6-phosphate => D-Glucono-1,5-lactone 6-phosphate. Reaction R02736 (zwf, H7A72_08425), as in step 1 of module M00004.
(2) D-Glucono-1,5-lactone 6-phosphate => 6-Phospho-D-gluconate. Reaction R02035 (pgl), as in step 2 of module M00004.
(3) 6-Phospho-D-gluconate => 2-Dehydro-3-deoxy-6-phospho-D-gluconate. 6-Phospho-D-gluconate <=> 2-Dehydro-3-deoxy-6-phospho-D-gluconate + H2O (R02036, EC 4.2.1.12). Catalysed by phosphogluconate dehydratase: H7A72_07535.
(4) 2-Dehydro-3-deoxy-6-phospho-D-gluconate <=> D-Glyceraldehyde 3-phosphate + Pyruvate (R05605, EC 4.1.2.14). Catalysed by 2-dehydro-3-deoxyphosphogluconate aldolase / (4S)-4-hydroxy-2-oxoglutarate aldolase: eda (H7A72_07530).

## Glycine cleavage system (module M00621, complete in this genome)
(1) Glycine + Lipoylprotein <=> [Protein]-S8-aminomethyldihydrolipoyllysine + CO2 (R03425, EC 1.4.4.2). Catalysed by glycine cleavage system P protein (glycine dehydrogenase): gcvP (H7A72_07700).
(2) [Protein]-S8-aminomethyldihydrolipoyllysine + Tetrahydrofolate <=> Dihydrolipoylprotein + 5,10-Methylenetetrahydrofolate + Ammonia (R04125, EC 2.1.2.10). Catalysed by glycine cleavage system T protein (aminomethyltransferase): gcvT (H7A72_06530).
(3) Dihydrolipoylprotein => Lipoylprotein. Dihydrolipoylprotein + NAD+ <=> Lipoylprotein + NADH + H+ (R03815, EC 1.8.1.4). Catalysed by dihydrolipoyl dehydrogenase: lpdA.
(4) From the substrate of step 2: Glycine + Tetrahydrofolate => Ammonia + 5,10-Methylenetetrahydrofolate. Glycine + Tetrahydrofolate + NAD+ <=> 5,10-Methylenetetrahydrofolate + Ammonia + CO2 + NADH + H+ (R01221, EC 1.4.1.27). Catalysed by glycine cleavage system P protein (glycine dehydrogenase): gcvP; dihydrolipoyl dehydrogenase: lpdA; glycine cleavage system T protein (aminomethyltransferase): gcvT; glycine cleavage system H protein: gcvH (H7A72_07675).

## Serine biosynthesis, glycerate-3P => serine (module M00020, complete in this genome)
(1) 3-Phospho-D-glycerate => 3-Phosphonooxypyruvate. 3-Phospho-D-glycerate + NAD+ <=> 3-Phosphonooxypyruvate + NADH + H+ (R01513, EC 1.1.1.95). Catalysed by D-3-phosphoglycerate dehydrogenase / 2-oxoglutarate reductase: serA (H7A72_12315).
(2) 3-Phosphonooxypyruvate => O-Phospho-L-serine. O-Phospho-L-serine + 2-Oxoglutarate <=> 3-Phosphonooxypyruvate + L-Glutamate (R04173, EC 2.6.1.52). Catalysed by phosphoserine aminotransferase: H7A72_01935.
(3) O-Phospho-L-serine => L-Serine. O-Phospho-L-serine + H2O <=> L-Serine + Orthophosphate (R00582, EC 3.1.3.3). Catalysed by phosphoserine phosphatase: serB (H7A72_08280).

## Citrate cycle, first carbon oxidation, oxaloacetate => 2-oxoglutarate (module M00010, complete in this genome)
(1) Oxaloacetate + Acetyl-CoA <=> Citrate. Citrate + CoA <=> Acetyl-CoA + H2O + Oxaloacetate (R00351, EC 2.3.3.1). Catalysed by citrate synthase: H7A72_01945, H7A72_03435.
(2) Citrate => Isocitrate. Citrate <=> cis-Aconitate + H2O (R01325, EC 4.2.1.3). Catalysed by aconitate hydratase: H7A72_06920. Then: Isocitrate <=> cis-Aconitate + H2O (R01900, EC 4.2.1.3). Catalysed by aconitate hydratase: H7A72_06920. Alternatively: Citrate <=> Isocitrate (R01324, EC 4.2.1.3). Catalysed by aconitate hydratase: H7A72_06920.
(3) Isocitrate => 2-Oxoglutarate. Isocitrate + NADP+ <=> Oxalosuccinate + NADPH + H+ (R01899, EC 1.1.1.42). Catalysed by isocitrate dehydrogenase: H7A72_11885. Then: Oxalosuccinate <=> 2-Oxoglutarate + CO2 (R00268, EC 1.1.1.42). Catalysed by isocitrate dehydrogenase: H7A72_11885. Alternatively: Isocitrate + NADP+ <=> 2-Oxoglutarate + CO2 + NADPH + H+ (R00267, EC 1.1.1.42). Catalysed by isocitrate dehydrogenase: H7A72_11885.

## Propanoyl-CoA metabolism, propanoyl-CoA => succinyl-CoA (module M00741, complete in this genome)
(1) Propanoyl-CoA => (S)-Methylmalonyl-CoA. ATP + Propanoyl-CoA + HCO3- <=> ADP + Orthophosphate + (S)-Methylmalonyl-CoA (R01859, EC 6.4.1.3). Catalysed by acetyl-CoA/propionyl-CoA/long-chain acyl-CoA carboxylase, biotin carboxylase, biotin carboxyl carrier protein: H7A72_11665; acetyl-CoA/propionyl-CoA carboxylase carboxyl transferase subunit: H7A72_09445; propionyl-CoA/long-chain acyl-CoA carboxylase carboxyl transferase subunit: H7A72_11555.
(2) (S)-Methylmalonyl-CoA => (R)-Methylmalonyl-CoA. (R)-Methylmalonyl-CoA <=> (S)-Methylmalonyl-CoA (R02765, EC 5.1.99.1). Catalysed by methylmalonyl-CoA/ethylmalonyl-CoA epimerase: mce (H7A72_04315).
(3) (R)-Methylmalonyl-CoA <=> Succinyl-CoA (R00833, EC 5.4.99.2). Catalysed by methylmalonyl-CoA mutase: H7A72_02960, scpA (H7A72_02965).

## Cysteine biosynthesis, serine => cysteine (module M00021, complete in this genome)
(1) L-Serine => O-Acetyl-L-serine. L-Serine + Acetyl-CoA <=> O-Acetyl-L-serine + CoA (R00586, EC 2.3.1.30). Catalysed by serine O-acetyltransferase: cysE (H7A72_14125).
(2) O-Acetyl-L-serine + Hydrogen sulfide => L-Cysteine. O-Acetyl-L-serine + Hydrogen sulfide <=> L-Cysteine + Acetate (R00897, EC 2.5.1.47). Catalysed by cysteine synthase: cysK (H7A72_14130).

## Reductive pentose phosphate cycle (Calvin cycle) (module M00165, partly present)
(1) CO2 + D-Ribulose 1,5-bisphosphate => 3-Phospho-D-glycerate. Reaction R00024.
(2) 3-Phospho-D-glycerate <=> 3-Phospho-D-glyceroyl phosphate. Reaction R01512 (H7A72_08455), as in step 3 of module M00002.
(3) 3-Phospho-D-glyceroyl phosphate <=> D-Glyceraldehyde 3-phosphate. Reaction R01061 (gap, H7A72_15050), as in step 2 of module M00002.
(4) D-Glyceraldehyde 3-phosphate <=> Glycerone phosphate. Reaction R01015 (H7A72_08450), as in step 1 of module M00002.
(5) D-Glyceraldehyde 3-phosphate + Glycerone phosphate <=> D-Fructose 1,6-bisphosphate. D-Fructose 1,6-bisphosphate <=> Glycerone phosphate + D-Glyceraldehyde 3-phosphate (R01068, EC 4.1.2.13). Catalysed by fructose-bisphosphate aldolase, class II: fbaA (H7A72_01095).
(6) D-Fructose 1,6-bisphosphate => D-Fructose 6-phosphate. D-Fructose 1,6-bisphosphate + H2O <=> D-Fructose 6-phosphate + Orthophosphate (R00762, EC 3.1.3.11). Catalysed by fructose-1,6-bisphosphatase II: glpX (H7A72_03095).
(7) D-Fructose 6-phosphate + D-Glyceraldehyde 3-phosphate <=> D-Erythrose 4-phosphate + D-Xylulose 5-phosphate. Reaction R01067 (H7A72_08410), as in step 8 of module M00004.
(8) D-Erythrose 4-phosphate + Glycerone phosphate => Sedoheptulose 1,7-bisphosphate. Sedoheptulose 1,7-bisphosphate <=> Glycerone phosphate + D-Erythrose 4-phosphate (R01829, EC 4.1.2.13). Catalysed by fructose-bisphosphate aldolase, class II: fbaA.
(9) From the product of step 7: D-Erythrose 4-phosphate + D-Fructose 6-phosphate <=> Sedoheptulose 7-phosphate + D-Glyceraldehyde 3-phosphate. Reaction R08575 (tal), as in step 7 of module M00004.
(10) From the product of step 8: Sedoheptulose 1,7-bisphosphate => Sedoheptulose 7-phosphate. Reaction R01845.
(11) Sedoheptulose 7-phosphate + D-Glyceraldehyde 3-phosphate <=> D-Ribose 5-phosphate + D-Xylulose 5-phosphate. Reaction R01641 (H7A72_08410), as in step 6 of module M00004.
(12) D-Ribose 5-phosphate <=> D-Ribulose 5-phosphate. Reaction R01056 (H7A72_10515), as in step 5 of module M00004.
(13) From the product of step 11: D-Xylulose 5-phosphate <=> D-Ribulose 5-phosphate. Reaction R01529 (rpe), as in step 4 of module M00004.
(14) D-Ribulose 5-phosphate => D-Ribulose 1,5-bisphosphate. Reaction R01523.

## Glycolysis (Embden-Meyerhof pathway), glucose => pyruvate (module M00001, partly present)
(1) alpha-D-Glucose => alpha-D-Glucose 6-phosphate. ATP + alpha-D-Glucose <=> ADP + alpha-D-Glucose 6-phosphate (R01786, EC 2.7.1.2). Catalysed by glucokinase: H7A72_06720, H7A72_06725. Alternatively: Polyphosphate + alpha-D-Glucose <=> Polyphosphate + alpha-D-Glucose 6-phosphate (R02189, EC 2.7.1.63). Catalysed by polyphosphate glucokinase: H7A72_07525, H7A72_09295.
(2) alpha-D-Glucose 6-phosphate <=> D-Fructose 6-phosphate. Reaction R13199 (H7A72_08420), as in step 9 of module M00004.
(3) D-Fructose 6-phosphate => D-Fructose 1,6-bisphosphate. Reaction R00756 or R05805.
(4) D-Fructose 1,6-bisphosphate <=> Glycerone phosphate + D-Glyceraldehyde 3-phosphate. Reaction R01068 (fbaA), as in step 5 of module M00165.
(5) Glycerone phosphate <=> D-Glyceraldehyde 3-phosphate. Reaction R01015 (H7A72_08450), as in step 1 of module M00002.
(6) D-Glyceraldehyde 3-phosphate <=> 3-Phospho-D-glyceroyl phosphate. Reaction R01061 (gap, H7A72_15050), as in step 2 of module M00002.
(7) 3-Phospho-D-glyceroyl phosphate <=> 3-Phospho-D-glycerate. Reaction R01512 (H7A72_08455), as in step 3 of module M00002.
(8) 3-Phospho-D-glycerate <=> 2-Phospho-D-glycerate. Reaction R01518 (H7A72_01510), as in step 4 of module M00002.
(9) 2-Phospho-D-glycerate <=> Phosphoenolpyruvate. Reaction R00658 (eno), as in step 5 of module M00002.
(10) Phosphoenolpyruvate => Pyruvate. Reaction R00200 (pyk), as in step 6 of module M00002.

## Ethylmalonyl pathway (module M00373, partly present)
(1) Acetyl-CoA <=> Acetoacetyl-CoA. 2 Acetyl-CoA <=> CoA + Acetoacetyl-CoA (R00238, EC 2.3.1.9). Catalysed by acetyl-CoA C-acetyltransferase: H7A72_00320, H7A72_00625, H7A72_02640, H7A72_04325, H7A72_06365, H7A72_11205.
(2) Acetoacetyl-CoA <=> (R)-3-Hydroxybutanoyl-CoA. Reaction R01977.
(3) (R)-3-Hydroxybutanoyl-CoA <=> Crotonoyl-CoA. Reaction R03027.
(4) Crotonoyl-CoA => (2S)-Ethylmalonyl-CoA. Reaction R09291.
(5) (2S)-Ethylmalonyl-CoA <=> (2R)-Ethylmalonyl-CoA (R09979, EC 5.1.99.1). Catalysed by methylmalonyl-CoA/ethylmalonyl-CoA epimerase: mce.
(6) (2R)-Ethylmalonyl-CoA <=> (2S)-Methylsuccinyl-CoA (R09292, EC 5.4.99.63). Catalysed by ethylmalonyl-CoA mutase: H7A72_04265.
(7) (2S)-Methylsuccinyl-CoA => 2-Methylfumaryl-CoA. Reaction R09293.
(8) 2-Methylfumaryl-CoA <=> L-erythro-3-Methylmalyl-CoA. L-erythro-3-Methylmalyl-CoA <=> 2-Methylfumaryl-CoA + H2O (R05076, EC 4.2.1.148). Catalysed by 2-methylfumaryl-CoA hydratase: H7A72_03565.
(9) L-erythro-3-Methylmalyl-CoA <=> Propanoyl-CoA + Glyoxylate. Propanoyl-CoA + Glyoxylate <=> L-erythro-3-Methylmalyl-CoA (R00934, EC 4.1.3.24). Catalysed by malyl-CoA/(S)-citramalyl-CoA lyase: H7A72_03525.
(10) Glyoxylate <=> L-Malyl-CoA. L-Malyl-CoA <=> Acetyl-CoA + Glyoxylate (R00473, EC 4.1.3.24). Catalysed by malyl-CoA/(S)-citramalyl-CoA lyase: H7A72_03525.
(11) L-Malyl-CoA => (S)-Malate. Reaction R10612.
(12) From the product of step 9: Propanoyl-CoA => (S)-Methylmalonyl-CoA. Reaction R01859 (H7A72_11665, H7A72_09445, H7A72_11555), as in step 1 of module M00741.
(13) (S)-Methylmalonyl-CoA => (R)-Methylmalonyl-CoA. Reaction R02765 (mce), as in step 2 of module M00741.
(14) (R)-Methylmalonyl-CoA => Succinyl-CoA. Reaction R00833 (H7A72_02960, scpA), as in step 3 of module M00741.

## Reductive citrate cycle (Arnon-Buchanan cycle) (module M00173, partly present)
(1) Acetyl-CoA <=> Pyruvate. 2 Reduced ferredoxin + Acetyl-CoA + CO2 + 2 H+ <=> 2 Oxidized ferredoxin + Pyruvate + CoA (R01196, EC 1.2.7.11). Catalysed by 2-oxoglutarate/2-oxoacid ferredoxin oxidoreductase subunit alpha: H7A72_02435; 2-oxoglutarate/2-oxoacid ferredoxin oxidoreductase subunit beta: H7A72_02430.
(2) Pyruvate => Phosphoenolpyruvate. ATP + Pyruvate + Orthophosphate <=> AMP + Phosphoenolpyruvate + Diphosphate (R00206, EC 2.7.9.1). Catalysed by pyruvate, orthophosphate dikinase: H7A72_15110.
(3) Phosphoenolpyruvate => Oxaloacetate. Reaction R00345.
Alternative to steps 2-3: Pyruvate => Oxaloacetate. ATP + Pyruvate + HCO3- <=> ADP + Orthophosphate + Oxaloacetate (R00344, EC 6.4.1.1). Catalysed by pyruvate carboxylase: H7A72_09565.
(4) Oxaloacetate <=> (S)-Malate. Reaction R00342 (H7A72_12015), as in step 7 of module M00011.
(5) (S)-Malate <=> Fumarate. Reaction R01082 (fumC), as in step 6 of module M00011.
(6) Fumarate <=> Succinate. Reaction R02164 (H7A72_12820, H7A72_12815), as in step 5 of module M00011.
(7) Succinate <=> Succinyl-CoA. Reaction R00405 (sucD, sucC), as in step 4 of module M00011.
(8) Succinyl-CoA <=> 2-Oxoglutarate. Reaction R01197 (H7A72_02435, H7A72_02430), as in the alternative to steps 1-2 of module M00011.
(9) 2-Oxoglutarate <=> Isocitrate. Reaction R00267 (H7A72_11885), as in step 3 of module M00010.
(10) Isocitrate => cis-Aconitate. Reaction R01900 (H7A72_06920), as in step 2 of module M00010.
(11) cis-Aconitate => Citrate. Reaction R01325 (H7A72_06920), as in step 2 of module M00010.
(12) Citrate => (3S)-Citryl-CoA. Reaction R01322.
(13) (3S)-Citryl-CoA => Oxaloacetate + Acetyl-CoA. Reaction R00354.

## Further reactions
Acetyl-CoA => Malonyl-CoA. ATP + Acetyl-CoA + HCO3- <=> ADP + Orthophosphate + Malonyl-CoA (R00742, EC 6.4.1.2). Catalysed by acetyl-CoA/propionyl-CoA/long-chain acyl-CoA carboxylase, biotin carboxylase, biotin carboxyl carrier protein: H7A72_11665; acetyl-CoA/propionyl-CoA carboxylase carboxyl transferase subunit: H7A72_09445.
3-Hydroxypropionyl-CoA => Propenoyl-CoA. 3-Hydroxypropionyl-CoA <=> Propenoyl-CoA + H2O (R03045, EC 4.2.1.17). Catalysed by 3-hydroxyacyl-CoA dehydrogenase / enoyl-CoA hydratase / 3-hydroxybutyryl-CoA epimerase: H7A72_00325.
(3S)-Citramalyl-CoA <=> Acetyl-CoA + Pyruvate (R00237, EC 4.1.3.25). Catalysed by malyl-CoA/(S)-citramalyl-CoA lyase: H7A72_03525.
Crotonoyl-CoA <=> (S)-3-Hydroxybutanoyl-CoA. (S)-3-Hydroxybutanoyl-CoA <=> Crotonoyl-CoA + H2O (R03026, EC 4.2.1.17). Catalysed by 3-hydroxyacyl-CoA dehydrogenase / enoyl-CoA hydratase / 3-hydroxybutyryl-CoA epimerase: H7A72_00325.
(S)-3-Hydroxybutanoyl-CoA <=> Acetoacetyl-CoA. (S)-3-Hydroxybutanoyl-CoA + NAD+ <=> Acetoacetyl-CoA + NADH + H+ (R01975, EC 1.1.1.35). Catalysed by 3-hydroxyacyl-CoA dehydrogenase / enoyl-CoA hydratase / 3-hydroxybutyryl-CoA epimerase: H7A72_00325.
Hydrogen peroxide => Oxygen. 2 Hydrogen peroxide <=> Oxygen + 2 H2O (R00009, EC 1.11.1.6). Catalysed by catalase: H7A72_09200.
Glycine => L-Serine. 5,10-Methylenetetrahydrofolate + Glycine + H2O <=> Tetrahydrofolate + L-Serine (R00945, EC 2.1.2.1). Catalysed by glycine hydroxymethyltransferase: H7A72_04180.
(S)-Malate <=> Pyruvate. (S)-Malate + NAD+ <=> Pyruvate + CO2 + NADH + H+ (R00214, EC 1.1.1.38). Catalysed by malate dehydrogenase (oxaloacetate-decarboxylating): H7A72_00770, H7A72_03865.
Acetate => Acetyl-CoA. ATP + Acetate + CoA <=> AMP + Diphosphate + Acetyl-CoA (R00235, EC 6.2.1.1). Catalysed by acetyl-CoA synthetase: acs (H7A72_13505).
10-Formyltetrahydrofolate => 5,10-Methenyltetrahydrofolate. 5,10-Methenyltetrahydrofolate + H2O <=> 10-Formyltetrahydrofolate + H+ (R01655, EC 3.5.4.9). Catalysed by methylenetetrahydrofolate dehydrogenase (NADP+) / methenyltetrahydrofolate cyclohydrolase: H7A72_12030.
5,10-Methenyltetrahydrofolate => 5,10-Methylenetetrahydrofolate. 5,10-Methylenetetrahydrofolate + NADP+ <=> 5,10-Methenyltetrahydrofolate + NADPH (R01220, EC 1.5.1.5). Catalysed by methylenetetrahydrofolate dehydrogenase (NADP+) / methenyltetrahydrofolate cyclohydrolase: H7A72_12030.
Propanoyl-CoA => Propenoyl-CoA. Propanoyl-CoA + Oxygen <=> Propenoyl-CoA + Hydrogen peroxide (R12356, EC 1.3.3.6). Catalysed by acyl-CoA oxidase: H7A72_07195.
3-Oxopropanoate => Acetyl-CoA. 3-Oxopropanoate + CoA + NAD+ <=> Acetyl-CoA + CO2 + NADH + H+ (R00705, EC 1.2.1.18, 1.2.1.27). Catalysed by malonate-semialdehyde dehydrogenase (acetylating) / methylmalonate-semialdehyde dehydrogenase: H7A72_16205.
3-Oxopropanoate => Acetyl-CoA. 3-Oxopropanoate + CoA + NADP+ <=> Acetyl-CoA + CO2 + NADPH + H+ (R00706, EC 1.2.1.18). Catalysed by malonate-semialdehyde dehydrogenase (acetylating) / methylmalonate-semialdehyde dehydrogenase: H7A72_16205.
D-Ribose 5-phosphate <=> 5-Phospho-alpha-D-ribose 1-diphosphate. ATP + D-Ribose 5-phosphate <=> AMP + 5-Phospho-alpha-D-ribose 1-diphosphate (R01049, EC 2.7.6.1). Catalysed by ribose-phosphate pyrophosphokinase: H7A72_12695.
2-Oxoglutarate <=> L-Glutamate. L-Glutamate + NADP+ + H2O <=> 2-Oxoglutarate + Ammonia + NADPH + H+ (R00248, EC 1.4.1.3). Catalysed by glutamate dehydrogenase (NAD(P)+): H7A72_15530.
Pyruvate => Acetyl-CoA. Pyruvate + CoA + NAD+ <=> Acetyl-CoA + CO2 + NADH + H+ (R00209, EC 1.2.1.104). Catalysed by pyruvate dehydrogenase E1 component: aceE (H7A72_09395); dihydrolipoyl dehydrogenase: lpdA; pyruvate dehydrogenase E2 component (dihydrolipoyllysine-residue acetyltransferase): sucB (H7A72_06510).
Butanoyl-CoA => Crotonoyl-CoA. Butanoyl-CoA + FAD <=> FADH2 + Crotonoyl-CoA (R01175, EC 1.3.3.6). Catalysed by acyl-CoA oxidase: H7A72_07195.
Crotonoyl-CoA => Butanoyl-CoA. Butanoyl-CoA + NADP+ <=> Crotonoyl-CoA + NADPH + H+ (R09738, EC 1.3.1.86). Catalysed by crotonyl-CoA reductase: ccrA (H7A72_04305).
(S)-3-Hydroxybutanoyl-CoA <=> Acetoacetyl-CoA. (S)-3-Hydroxybutanoyl-CoA + NADP+ <=> Acetoacetyl-CoA + NADPH + H+ (R01976, EC 1.1.1.157). Catalysed by 3-hydroxybutyryl-CoA dehydrogenase: H7A72_04285, H7A72_11500.
2-Oxoglutarate => Succinyl-CoA. 2-Oxoglutarate + CoA + NAD+ <=> Succinyl-CoA + CO2 + NADH + H+ (R08549, EC 1.2.1.105). Catalysed by dihydrolipoyl dehydrogenase: lpdA; multifunctional 2-oxoglutarate metabolism enzyme: H7A72_04050.
alpha-D-Glucose 6-phosphate <=> beta-D-Fructose 6-phosphate (R02740, EC 5.3.1.9). Catalysed by glucose-6-phosphate isomerase: H7A72_08420.
L-Serine => Ammonia + Pyruvate. L-Serine <=> Pyruvate + Ammonia (R00220, EC 4.3.1.17, 4.3.1.19). Catalysed by L-serine dehydratase: H7A72_05640; threonine dehydratase: ilvA (H7A72_14630), H7A72_15575.
Formate => CO2. Formate + NAD+ <=> H+ + CO2 + NADH (R00519, EC 1.17.1.9). Catalysed by formate dehydrogenase major subunit: H7A72_15350.
D-Gluconic acid => 6-Phospho-D-gluconate. ATP + D-Gluconic acid <=> ADP + 6-Phospho-D-gluconate (R01737, EC 2.7.1.12). Catalysed by gluconokinase: H7A72_01030.
Formaldehyde => Formate. Formaldehyde + NAD+ + H2O <=> Formate + NADH + H+ (R00604, EC 1.2.1.46). Catalysed by glutathione-independent formaldehyde dehydrogenase: H7A72_15825.
Formaldehyde => Formate. 2 Formaldehyde + H2O <=> Formate + Methanol (R00614, EC 1.2.98.1). Catalysed by formaldehyde dismutase / methanol dehydrogenase: mdo (H7A72_14585).

## Modules complete in this genome
Serine biosynthesis, glycerate-3P => serine (M00020)
Cysteine biosynthesis, serine => cysteine (M00021)
Citrate cycle, first carbon oxidation, oxaloacetate => 2-oxoglutarate (M00010)
Citrate cycle, second carbon oxidation, 2-oxoglutarate => oxaloacetate (M00011)
Glycolysis, core module involving three-carbon compounds (M00002)
Pentose phosphate pathway (Pentose phosphate cycle) (M00004)
PRPP biosynthesis, ribose-5P => PRPP (M00005)
Pentose phosphate pathway, oxidative phase, glucose-6P => ribulose-5P (M00006)
Pentose phosphate pathway, non-oxidative phase, fructose-6P => ribose-5P (M00007)
Entner-Doudoroff pathway, glucose-6P => glyceraldehyde-3P + pyruvate (M00008)
Propanoyl-CoA metabolism, propanoyl-CoA => succinyl-CoA (M00741)
Glycine cleavage system (M00621)
Pyruvate oxidation, pyruvate => acetyl-CoA (M00307)
